Cardiolipin Biosynthesis CL(18:2(9Z,12Z)/20:3(11Z,14Z,17Z)/18:4(6Z,9Z,12Z,15Z)/18:1(9Z)) (PW338095)

Organism: Mus musculus
Category: Metabolic
Propagated by homology from PW249874

Summary
Cardiolipin (CL) is an important component of the inner mitochondrial membrane where it constitutes about 20% of the total lipid composition. It is essential for the optimal function of numerous enzymes that are involved in mitochondrial energy metabolism (Wikipedia). Cardiolipin biosynthesis occurs mainly in the mitochondria, but there also exists an alternative synthesis route for CDP-diacylglycerol that takes place in the endoplasmic reticulum. This second route may supplement this pathway. All membrane-localized enzymes are coloured dark green in the image. First, dihydroxyacetone phosphate (or glycerone phosphate) from glycolysis is used by the cytosolic enzyme glycerol-3-phosphate dehydrogenase [NAD(+)] to synthesize sn-glycerol 3-phosphate. Second, the mitochondrial outer membrane enzyme glycerol-3-phosphate acyltransferase esterifies an acyl-group to the sn-1 position of sn-glycerol 3-phosphate to form 1-acyl-sn-glycerol 3-phosphate (lysophosphatidic acid or LPA). Third, the enzyme 1-acyl-sn-glycerol-3-phosphate acyltransferase converts LPA into phosphatidic acid (PA or 1,2-diacyl-sn-glycerol 3-phosphate) by esterifying an acyl-group to the sn-2 position of the glycerol backbone. PA is then transferred to the inner mitochondrial membrane to continue cardiolipin synthesis. Fourth, magnesium-dependent phosphatidate cytidylyltransferase catalyzes the conversion of PA into CDP-diacylglycerol. Fifth, CDP-diacylglycerol--glycerol-3-phosphate 3-phosphatidyltransferase synthesizes phosphatidylglycerophosphate (PGP). Sixth, phosphatidylglycerophosphatase and protein-tyrosine phosphatase dephosphorylates PGP to form phosphatidylglycerol (PG). Last, cardiolipin synthase catalyzes the synthesis of cardiolipin by transferring a phosphatidyl group from a second CDP-diacylglycerol to PG. It requires a divalent metal cation cofactor.

Proteins
Glycerol-3-phosphate dehydrogenase [NAD(+)], cytoplasmic (Gpd1, P13707); Glycerol-3-phosphate dehydrogenase [NAD(+)], cytoplasmic (Gpd1, Q5DTS5); 1-Acyl-sn-glycerol-3-phosphate acyltransferase epsilon (Agpat5, Q9D1E8); 1-acyl-sn-glycerol-3-phosphate acyltransferase epsilon (Agpat5, Q8CGN6); Phosphatidate cytidylyltransferase 2 (Cds2, Q99L43); Phosphatidate cytidylyltransferase 2 (Cds2, Q6NSU1); CDP-diacylglycerol--glycerol-3-phosphate 3-phosphatidyltransferase, mitochondrial (Pgs1, Q8BHF7); CDP-diacylglycerol--glycerol-3-phosphate 3-phosphatidyltransferase, mitochondrial (Pgs1, Q8R4R7); Phosphatidylglycerophosphatase and protein-tyrosine phosphatase 1 (Ptpmt1, Q66GT5); Phosphatidylglycerophosphatase and protein-tyrosine phosphatase 1 (Ptpmt1, Q9D622); Glycerol-3-phosphate acyltransferase; Cardiolipin synthase

Genes in the diagram
Gpam, Crls1

Metabolites
Coenzyme A; Cytidine monophosphate; Cytidine triphosphate; Dihydroxyacetone phosphate; Eicosatrienoyl-CoA; Glycerol 3-phosphate; Hydrogen Ion; Linoleoyl-CoA; LysoPA(18:2(9Z,12Z)/0:0); NAD; NADH; PG(16:0/16:0); Phosphate; Pyrophosphate; Water

Reactions among these elements
1. Dihydroxyacetone phosphate + NADH => Glycerol 3-phosphate + NAD; catalyst: Glycerol-3-phosphate dehydrogenase [NAD(+)], cytoplasmic (Gpd1)
2. Linoleoyl-CoA + Glycerol 3-phosphate => Coenzyme A + LysoPA(18:2(9Z,12Z)/0:0); catalyst: Glycerol-3-phosphate acyltransferase (Gpam), glycerol-3-phosphate acyltransferase